Pathway: Cutin, suberine and wax biosynthesis - Hydrogenophaga sp. YM1
KEGG pathway hyy00073
Organism: Hydrogenophaga sp. YM1 (Prokaryotes > Bacteria > Betaproteobacteria > Hydrogenophaga)
Projected from a reference pathway through KEGG orthologs, so not all of it need apply to this organism.
Class: Metabolism > Lipid metabolism

## Reactions
Long-chain acyl-CoA + Primary alcohol => Wax ester. Long-chain acyl-CoA + Long-chain alcohol <=> CoA + Wax ester (R13459, EC 2.3.1.75). Catalysed by wax synthase / diacylglycerol O-acyltransferase: JNX00_18055.
Long-chain acyl-CoA => Long-chain alcohol. Long-chain acyl-CoA + 2 NADPH + 2 H+ <=> Long-chain alcohol + 2 NADP+ + CoA (R10104, EC 1.2.1.84). Catalysed by alcohol-forming fatty acyl-CoA reductase: JNX00_17995.
